# Biosynthesis of secondary metabolites - Thiomicrolovo sulfuroxydans (part 1 of 2)
KEGG pathway tsul01110
Organism: Thiomicrolovo sulfuroxydans (Prokaryotes > Bacteria > Campylobacterota > Thiomicrolovo)
Derived from the reference map by orthology, which does not show that the pathway is active here.
Only part of this genome's gene assignments is listed here.
Class: Pathway map

[Valine/isoleucine biosynthesis, pyruvate => valine / 2-oxobutanoate => isoleucine (module M00019, complete in this genome)]
1. Pyruvate <=> (S)-2-Acetolactate. (S)-2-Acetolactate + CO2 <=> 2 Pyruvate (R00226, EC 2.2.1.6). Catalysed by acetolactate synthase I/II/III large subunit: LOH54_05155; acetolactate synthase I/III small subunit: ilvN (LOH54_05160).
2. (S)-2-Acetolactate <=> 3-Hydroxy-3-methyl-2-oxobutanoic acid (R05071, EC 1.1.1.86). Catalysed by ketol-acid reductoisomerase: ilvC (LOH54_08600).
3. 3-Hydroxy-3-methyl-2-oxobutanoic acid <=> (R)-2,3-Dihydroxy-3-methylbutanoate. (R)-2,3-Dihydroxy-3-methylbutanoate + NADP+ <=> 3-Hydroxy-3-methyl-2-oxobutanoic acid + NADPH + H+ (R04440, EC 1.1.1.86). Catalysed by ketol-acid reductoisomerase: ilvC.
- Alternative to steps 2-3: (S)-2-Acetolactate => (R)-2,3-Dihydroxy-3-methylbutanoate. (R)-2,3-Dihydroxy-3-methylbutanoate + NADP+ <=> (S)-2-Acetolactate + NADPH + H+ (R04439, EC 1.1.1.86). Catalysed by ketol-acid reductoisomerase: ilvC.
4. (R)-2,3-Dihydroxy-3-methylbutanoate <=> 3-Methyl-2-oxobutanoic acid. (R)-2,3-Dihydroxy-3-methylbutanoate <=> 3-Methyl-2-oxobutanoic acid + H2O (R04441, EC 4.2.1.9). Catalysed by dihydroxy-acid dehydratase: ilvD (LOH54_12200).
5. 3-Methyl-2-oxobutanoic acid <=> L-Valine. L-Valine + 2-Oxoglutarate <=> 3-Methyl-2-oxobutanoic acid + L-Glutamate (R01214, EC 2.6.1.42). Catalysed by branched-chain amino acid aminotransferase: LOH54_11690.
6. New starting compound: 2-Oxobutanoate <=> (S)-2-Aceto-2-hydroxybutanoate. Pyruvate + 2-Oxobutanoate <=> (S)-2-Aceto-2-hydroxybutanoate + CO2 (R08648, EC 2.2.1.6). Catalysed by acetolactate synthase I/II/III large subunit: LOH54_05155; acetolactate synthase I/III small subunit: ilvN.
7. (S)-2-Aceto-2-hydroxybutanoate <=> (R)-3-Hydroxy-3-methyl-2-oxopentanoate (R05069, EC 1.1.1.86). Catalysed by ketol-acid reductoisomerase: ilvC.
8. (R)-3-Hydroxy-3-methyl-2-oxopentanoate <=> (R)-2,3-Dihydroxy-3-methylpentanoate. (R)-2,3-Dihydroxy-3-methylpentanoate + NADP+ <=> (R)-3-Hydroxy-3-methyl-2-oxopentanoate + NADPH + H+ (R05068, EC 1.1.1.86). Catalysed by ketol-acid reductoisomerase: ilvC.
9. (R)-2,3-Dihydroxy-3-methylpentanoate <=> (S)-3-Methyl-2-oxopentanoic acid. (R)-2,3-Dihydroxy-3-methylpentanoate <=> (S)-3-Methyl-2-oxopentanoic acid + H2O (R05070, EC 4.2.1.9). Catalysed by dihydroxy-acid dehydratase: ilvD.
10. (S)-3-Methyl-2-oxopentanoic acid <=> L-Isoleucine. L-Isoleucine + 2-Oxoglutarate <=> (S)-3-Methyl-2-oxopentanoic acid + L-Glutamate (R02199, EC 2.6.1.42). Catalysed by branched-chain amino acid aminotransferase: LOH54_11690.

[Histidine biosynthesis, PRPP => histidine (module M00026, complete in this genome)]
1. 5-Phospho-alpha-D-ribose 1-diphosphate <=> 1-(5-Phospho-D-ribosyl)-ATP. 1-(5-Phospho-D-ribosyl)-ATP + Diphosphate <=> ATP + 5-Phospho-alpha-D-ribose 1-diphosphate (R01071, EC 2.4.2.17). Catalysed by ATP phosphoribosyltransferase: hisG (LOH54_05060).
2. 1-(5-Phospho-D-ribosyl)-ATP <=> Phosphoribosyl-AMP. 1-(5-Phospho-D-ribosyl)-ATP + H2O <=> Phosphoribosyl-AMP + Diphosphate (R04035, EC 3.6.1.31). Catalysed by phosphoribosyl-AMP cyclohydrolase / phosphoribosyl-ATP pyrophosphohydrolase: hisIE (LOH54_11700).
3. Phosphoribosyl-AMP <=> 5-(5-Phospho-D-ribosylaminoformimino)-1-(5-phosphoribosyl)-imidazole-4-carboxamide. Phosphoribosyl-AMP + H2O <=> 5-(5-Phospho-D-ribosylaminoformimino)-1-(5-phosphoribosyl)-imidazole-4-carboxamide (R04037, EC 3.5.4.19). Catalysed by phosphoribosyl-AMP cyclohydrolase / phosphoribosyl-ATP pyrophosphohydrolase: hisIE.
4. 5-(5-Phospho-D-ribosylaminoformimino)-1-(5-phosphoribosyl)-imidazole-4-carboxamide <=> N-(5'-Phospho-D-1'-ribulosylformimino)-5-amino-1-(5''-phospho-D-ribosyl)-4-imidazolecarboxamide (R04640, EC 5.3.1.16). Catalysed by phosphoribosylformimino-5-aminoimidazole carboxamide ribotide isomerase: hisA (LOH54_10260).
5. N-(5'-Phospho-D-1'-ribulosylformimino)-5-amino-1-(5''-phospho-D-ribosyl)-4-imidazolecarboxamide <=> D-erythro-1-(Imidazol-4-yl)glycerol 3-phosphate. N-(5'-Phospho-D-1'-ribulosylformimino)-5-amino-1-(5''-phospho-D-ribosyl)-4-imidazolecarboxamide + L-Glutamine <=> D-erythro-1-(Imidazol-4-yl)glycerol 3-phosphate + 1-(5'-Phosphoribosyl)-5-amino-4-imidazolecarboxamide + L-Glutamate (R04558, EC 4.3.2.10). Catalysed by imidazole glycerol-phosphate synthase subunit HisF: hisF (LOH54_12795); imidazole glycerol-phosphate synthase subunit HisH: hisH (LOH54_10265).
6. D-erythro-1-(Imidazol-4-yl)glycerol 3-phosphate <=> 3-(Imidazol-4-yl)-2-oxopropyl phosphate. D-erythro-1-(Imidazol-4-yl)glycerol 3-phosphate <=> 3-(Imidazol-4-yl)-2-oxopropyl phosphate + H2O (R03457, EC 4.2.1.19). Catalysed by imidazoleglycerol-phosphate dehydratase: hisB (LOH54_06520).
7. 3-(Imidazol-4-yl)-2-oxopropyl phosphate <=> L-Histidinol phosphate. L-Histidinol phosphate + 2-Oxoglutarate <=> 3-(Imidazol-4-yl)-2-oxopropyl phosphate + L-Glutamate (R03243, EC 2.6.1.9). Catalysed by histidinol-phosphate aminotransferase: hisC (LOH54_10945).
8. L-Histidinol phosphate <=> L-Histidinol. L-Histidinol phosphate + H2O <=> L-Histidinol + Orthophosphate (R03013, EC 3.1.3.15). Catalysed by histidinol-phosphatase (PHP family): LOH54_02235.
9. L-Histidinol <=> L-Histidinal. L-Histidinol + NAD+ <=> L-Histidinal + NADH + H+ (R03012, EC 1.1.1.23). Catalysed by histidinol dehydrogenase: hisD (LOH54_05270).
10. L-Histidinal <=> L-Histidine. L-Histidinal + H2O + NAD+ <=> L-Histidine + NADH + H+ (R01163, EC 1.1.1.23). Catalysed by histidinol dehydrogenase: hisD.

[Heme biosynthesis, plants and bacteria, glutamate => heme (module M00121, complete in this genome)]
1. L-Glutamate <=> L-Glutamyl-tRNA(Glu). tRNA(Glu) + L-Glutamate + ATP <=> L-Glutamyl-tRNA(Glu) + Diphosphate + AMP (R05578, EC 6.1.1.17). Catalysed by glutamyl-tRNA synthetase: gltX (LOH54_06655), gltX (LOH54_12370).
2. L-Glutamyl-tRNA(Glu) <=> (S)-4-Amino-5-oxopentanoate. L-Glutamyl-tRNA(Glu) + NADPH + H+ <=> (S)-4-Amino-5-oxopentanoate + tRNA(Glu) + NADP+ (R04109, EC 1.2.1.70). Catalysed by glutamyl-tRNA reductase: hemA (LOH54_04770).
3. (S)-4-Amino-5-oxopentanoate <=> 5-Aminolevulinate. 5-Aminolevulinate <=> (S)-4-Amino-5-oxopentanoate (R02272, EC 5.4.3.8). Catalysed by glutamate-1-semialdehyde 2,1-aminomutase: hemL (LOH54_06375).
4. 5-Aminolevulinate <=> Porphobilinogen. 2 5-Aminolevulinate <=> Porphobilinogen + 2 H2O (R00036, EC 4.2.1.24). Catalysed by porphobilinogen synthase: hemB (LOH54_03215).
5. Porphobilinogen <=> Hydroxymethylbilane. 4 Porphobilinogen + H2O <=> Hydroxymethylbilane + 4 Ammonia (R00084, EC 2.5.1.61). Catalysed by hydroxymethylbilane synthase: hemC (LOH54_04790).
6. Hydroxymethylbilane <=> Uroporphyrinogen III. Hydroxymethylbilane <=> Uroporphyrinogen III + H2O (R03165, EC 4.2.1.75). Catalysed by uroporphyrinogen-III synthase: LOH54_01380.
7. Uroporphyrinogen III <=> Coproporphyrinogen III. Uroporphyrinogen III <=> Coproporphyrinogen III + 4 CO2 (R03197, EC 4.1.1.37). Catalysed by uroporphyrinogen decarboxylase: hemE (LOH54_11155).
8. Coproporphyrinogen III <=> Protoporphyrinogen IX. Coproporphyrinogen III + Oxygen <=> Protoporphyrinogen IX + 2 CO2 + 2 H2O (R03220, EC 1.3.3.3). Catalysed by coproporphyrinogen III oxidase: LOH54_07165. Alternatively: Coproporphyrinogen III + 2 S-Adenosyl-L-methionine <=> Protoporphyrinogen IX + 2 CO2 + 2 L-Methionine + 2 5'-Deoxyadenosine (R06895, EC 1.3.98.3). Catalysed by oxygen-independent coproporphyrinogen III oxidase: hemN (LOH54_10070).
9. Protoporphyrinogen IX => Protoporphyrin. Protoporphyrinogen IX + 3 Acceptor <=> Protoporphyrin + 3 Reduced acceptor (R12605, EC 1.3.99.-). Catalysed by protoporphyrinogen IX oxidase: hemJ (LOH54_03260).
10. Protoporphyrin <=> Heme. Protoporphyrin + Fe2+ <=> Heme + 2 H+ (R00310, EC 4.98.1.1). Catalysed by protoporphyrin/coproporphyrin ferrochelatase: hemH (LOH54_06815).

[Siroheme biosynthesis, glutamyl-tRNA => siroheme (module M00846, complete in this genome)]
1. L-Glutamyl-tRNA(Glu) <=> (S)-4-Amino-5-oxopentanoate. Reaction R04109 (hemA), as in step 2 of module M00121.
2. (S)-4-Amino-5-oxopentanoate <=> 5-Aminolevulinate. Reaction R02272 (hemL), as in step 3 of module M00121.
3. 5-Aminolevulinate <=> Porphobilinogen. Reaction R00036 (hemB), as in step 4 of module M00121.
4. Porphobilinogen <=> Hydroxymethylbilane. Reaction R00084 (hemC), as in step 5 of module M00121.
5. Hydroxymethylbilane <=> Uroporphyrinogen III. Reaction R03165 (LOH54_01380), as in step 6 of module M00121.
6. Uroporphyrinogen III <=> Precorrin 2. 2 S-Adenosyl-L-methionine + Uroporphyrinogen III <=> 2 S-Adenosyl-L-homocysteine + Precorrin 2 (R03194, EC 2.1.1.107). Catalysed by uroporphyrin-III C-methyltransferase / precorrin-2 dehydrogenase / sirohydrochlorin ferrochelatase: cobA (LOH54_03710), cobA (LOH54_12735).
7. Precorrin 2 <=> Sirohydrochlorin. Precorrin 2 + NAD+ <=> Sirohydrochlorin + NADH + H+ (R03947, EC 1.3.1.76). Catalysed by uroporphyrin-III C-methyltransferase / precorrin-2 dehydrogenase / sirohydrochlorin ferrochelatase: cobA.
8. Sirohydrochlorin <=> Siroheme. Siroheme + 2 H+ <=> Fe2+ + Sirohydrochlorin (R02864, EC 4.99.1.4). Catalysed by uroporphyrin-III C-methyltransferase / precorrin-2 dehydrogenase / sirohydrochlorin ferrochelatase: cobA.

[Shikimate pathway, phosphoenolpyruvate + erythrose-4P => chorismate (module M00022, complete in this genome)]
1. Phosphoenolpyruvate + D-Erythrose 4-phosphate <=> 2-Dehydro-3-deoxy-D-arabino-heptonate 7-phosphate. Phosphoenolpyruvate + D-Erythrose 4-phosphate + H2O <=> 2-Dehydro-3-deoxy-D-arabino-heptonate 7-phosphate + Orthophosphate (R01826, EC 2.5.1.54). Catalysed by 3-deoxy-7-phosphoheptulonate synthase: LOH54_06970.
2. 2-Dehydro-3-deoxy-D-arabino-heptonate 7-phosphate <=> 3-Dehydroquinate. 2-Dehydro-3-deoxy-D-arabino-heptonate 7-phosphate <=> 3-Dehydroquinate + Orthophosphate (R03083, EC 4.2.3.4). Catalysed by 3-dehydroquinate synthase: aroB (LOH54_06180).
3. 3-Dehydroquinate <=> 3-Dehydroshikimate. 3-Dehydroquinate <=> 3-Dehydroshikimate + H2O (R03084, EC 4.2.1.10). Catalysed by 3-dehydroquinate dehydratase II: aroQ (LOH54_05230).
4. 3-Dehydroshikimate <=> Shikimate. Shikimate + NADP+ <=> 3-Dehydroshikimate + NADPH + H+ (R02413, EC 1.1.1.25). Catalysed by shikimate dehydrogenase: LOH54_07010.
5. Shikimate <=> Shikimate 3-phosphate. ATP + Shikimate <=> ADP + Shikimate 3-phosphate (R02412, EC 2.7.1.71). Catalysed by shikimate kinase: LOH54_05255.
6. Shikimate 3-phosphate <=> 5-O-(1-Carboxyvinyl)-3-phosphoshikimate. Phosphoenolpyruvate + Shikimate 3-phosphate <=> Orthophosphate + 5-O-(1-Carboxyvinyl)-3-phosphoshikimate (R03460, EC 2.5.1.19). Catalysed by 3-phosphoshikimate 1-carboxyvinyltransferase: aroA (LOH54_04825).
7. 5-O-(1-Carboxyvinyl)-3-phosphoshikimate <=> Chorismate. 5-O-(1-Carboxyvinyl)-3-phosphoshikimate <=> Chorismate + Orthophosphate (R01714, EC 4.2.3.5). Catalysed by chorismate synthase: aroC (LOH54_01235).

[Tryptophan biosynthesis, chorismate => tryptophan (module M00023, complete in this genome)]
1. Chorismate <=> Anthranilate. Chorismate + Ammonia <=> Anthranilate + Pyruvate + H2O (R00985, EC 4.1.3.27). Catalysed by anthranilate synthase component I: LOH54_07005; anthranilate synthase component II: LOH54_11100. Alternatively: Chorismate + L-Glutamine <=> Anthranilate + Pyruvate + L-Glutamate (R00986, EC 4.1.3.27). Catalysed by anthranilate synthase component I: LOH54_07005; anthranilate synthase component II: LOH54_11100.
2. Anthranilate <=> N-(5-Phospho-D-ribosyl)anthranilate. N-(5-Phospho-D-ribosyl)anthranilate + Diphosphate <=> Anthranilate + 5-Phospho-alpha-D-ribose 1-diphosphate (R01073, EC 2.4.2.18). Catalysed by anthranilate phosphoribosyltransferase: trpD (LOH54_05105).
3. N-(5-Phospho-D-ribosyl)anthranilate <=> 1-(2-Carboxyphenylamino)-1-deoxy-D-ribulose 5-phosphate (R03509, EC 5.3.1.24). Catalysed by phosphoribosylanthranilate isomerase: LOH54_02325, LOH54_07695.
4. 1-(2-Carboxyphenylamino)-1-deoxy-D-ribulose 5-phosphate <=> Indoleglycerol phosphate. 1-(2-Carboxyphenylamino)-1-deoxy-D-ribulose 5-phosphate <=> Indoleglycerol phosphate + CO2 + H2O (R03508, EC 4.1.1.48). Catalysed by indole-3-glycerol phosphate synthase: trpC (LOH54_10370).
5. Indoleglycerol phosphate <=> L-Tryptophan. L-Serine + Indoleglycerol phosphate <=> L-Tryptophan + D-Glyceraldehyde 3-phosphate + H2O (R02722, EC 4.2.1.20). Catalysed by tryptophan synthase alpha chain: trpA (LOH54_10690); tryptophan synthase beta chain: trpB (LOH54_06325).

[Threonine biosynthesis, aspartate => homoserine => threonine (module M00018, complete in this genome)]
1. L-Aspartate <=> 4-Phospho-L-aspartate. ATP + L-Aspartate <=> ADP + 4-Phospho-L-aspartate (R00480, EC 2.7.2.4). Catalysed by aspartate kinase: LOH54_08485.
2. 4-Phospho-L-aspartate <=> L-Aspartate 4-semialdehyde. L-Aspartate 4-semialdehyde + Orthophosphate + NADP+ <=> 4-Phospho-L-aspartate + NADPH + H+ (R02291, EC 1.2.1.11). Catalysed by aspartate-semialdehyde dehydrogenase: LOH54_11145.
3. L-Aspartate 4-semialdehyde <=> L-Homoserine. L-Homoserine + NAD+ <=> L-Aspartate 4-semialdehyde + NADH + H+ (R01773, EC 1.1.1.3). Catalysed by homoserine dehydrogenase: LOH54_11745. Alternatively: L-Homoserine + NADP+ <=> L-Aspartate 4-semialdehyde + NADPH + H+ (R01775, EC 1.1.1.3). Catalysed by homoserine dehydrogenase: LOH54_11745.
4. L-Homoserine <=> O-Phospho-L-homoserine. ATP + L-Homoserine <=> ADP + O-Phospho-L-homoserine (R01771, EC 2.7.1.39). Catalysed by homoserine kinase: thrB (LOH54_09720).
5. O-Phospho-L-homoserine <=> L-Threonine. O-Phospho-L-homoserine + H2O <=> L-Threonine + Orthophosphate (R01466, EC 4.2.3.1). Catalysed by threonine synthase: thrC (LOH54_07275).

[Leucine biosynthesis, 2-oxoisovalerate => 2-oxoisocaproate (module M00432, complete in this genome)]
1. 3-Methyl-2-oxobutanoic acid + Acetyl-CoA <=> alpha-Isopropylmalate. alpha-Isopropylmalate + CoA <=> Acetyl-CoA + 3-Methyl-2-oxobutanoic acid + H2O (R01213, EC 2.3.3.13). Catalysed by 2-isopropylmalate synthase: leuA (LOH54_02220), LOH54_08575.
2. alpha-Isopropylmalate <=> (2R,3S)-3-Isopropylmalate. alpha-Isopropylmalate <=> 2-Isopropylmaleate + H2O (R03968, EC 4.2.1.33). Catalysed by 3-isopropylmalate/(R)-2-methylmalate dehydratase large subunit: LOH54_12485; 3-isopropylmalate/(R)-2-methylmalate dehydratase small subunit: LOH54_06400. Then: (2R,3S)-3-Isopropylmalate <=> 2-Isopropylmaleate + H2O (R04001, EC 4.2.1.33). Catalysed by 3-isopropylmalate/(R)-2-methylmalate dehydratase large subunit: LOH54_12485; 3-isopropylmalate/(R)-2-methylmalate dehydratase small subunit: LOH54_06400.
3. (2R,3S)-3-Isopropylmalate => 4-Methyl-2-oxopentanoate. (2R,3S)-3-Isopropylmalate + NAD+ <=> (2S)-2-Isopropyl-3-oxosuccinate + NADH + H+ (R04426, EC 1.1.1.85). Catalysed by 3-isopropylmalate dehydrogenase: leuB (LOH54_06405). Then: 4-Methyl-2-oxopentanoate + CO2 <=> (2S)-2-Isopropyl-3-oxosuccinate (R01652). Non-enzymatic.

[Cysteine biosynthesis, serine => cysteine (module M00021, complete in this genome)]
1. L-Serine <=> O-Acetyl-L-serine. L-Serine + Acetyl-CoA <=> O-Acetyl-L-serine + CoA (R00586, EC 2.3.1.30). Catalysed by serine O-acetyltransferase: cysE (LOH54_05185).
2. O-Acetyl-L-serine + Hydrogen sulfide <=> L-Cysteine. O-Acetyl-L-serine + Hydrogen sulfide <=> L-Cysteine + Acetate (R00897, EC 2.5.1.47). Catalysed by cysteine synthase: cysK (LOH54_02475), cysK (LOH54_12770).

[Riboflavin biosynthesis, plants and bacteria, GTP => riboflavin/FMN/FAD (module M00125, partly present)]
1. GTP <=> 2,5-Diamino-6-(5-phospho-D-ribosylamino)pyrimidin-4(3H)-one. GTP + 4 H2O <=> Formate + 2,5-Diamino-6-(5-phospho-D-ribosylamino)pyrimidin-4(3H)-one + 2 Orthophosphate (R00425, EC 3.5.4.25). Catalysed by GTP cyclohydrolase II: ribA (LOH54_03210); 3,4-dihydroxy 2-butanone 4-phosphate synthase / GTP cyclohydrolase II: LOH54_07425.
2. 2,5-Diamino-6-(5-phospho-D-ribosylamino)pyrimidin-4(3H)-one <=> 5-Amino-6-(5'-phosphoribosylamino)uracil. 2,5-Diamino-6-(5-phospho-D-ribosylamino)pyrimidin-4(3H)-one + H2O <=> 5-Amino-6-(5'-phosphoribosylamino)uracil + Ammonia (R03459, EC 3.5.4.26). Catalysed by diaminohydroxyphosphoribosylaminopyrimidine deaminase / 5-amino-6-(5-phosphoribosylamino)uracil reductase: ribD (LOH54_09695).
3. 5-Amino-6-(5'-phosphoribosylamino)uracil <=> 5-Amino-6-(5'-phospho-D-ribitylamino)uracil. 5-Amino-6-(5'-phospho-D-ribitylamino)uracil + NADP+ <=> 5-Amino-6-(5'-phosphoribosylamino)uracil + NADPH + H+ (R03458, EC 1.1.1.193). Catalysed by diaminohydroxyphosphoribosylaminopyrimidine deaminase / 5-amino-6-(5-phosphoribosylamino)uracil reductase: ribD.
4. 5-Amino-6-(5'-phospho-D-ribitylamino)uracil <=> 5-Amino-6-(1-D-ribitylamino)uracil. Reaction R07280.
5. New starting compound: D-Ribulose 5-phosphate <=> L-3,4-Dihydroxybutan-2-one 4-phosphate. D-Ribulose 5-phosphate <=> L-3,4-Dihydroxybutan-2-one 4-phosphate + Formate (R07281, EC 4.1.99.12). Catalysed by 3,4-dihydroxy 2-butanone 4-phosphate synthase / GTP cyclohydrolase II: LOH54_07425.
6. 5-Amino-6-(1-D-ribitylamino)uracil + L-3,4-Dihydroxybutan-2-one 4-phosphate <=> 6,7-Dimethyl-8-(D-ribityl)lumazine. 5-Amino-6-(1-D-ribitylamino)uracil + L-3,4-Dihydroxybutan-2-one 4-phosphate <=> 6,7-Dimethyl-8-(D-ribityl)lumazine + 2 H2O + Orthophosphate (R04457, EC 2.5.1.78). Catalysed by 6,7-dimethyl-8-ribityllumazine synthase: ribE (LOH54_10615).
7. 6,7-Dimethyl-8-(D-ribityl)lumazine <=> Riboflavin. 2 6,7-Dimethyl-8-(D-ribityl)lumazine <=> Riboflavin + 5-Amino-6-(1-D-ribitylamino)uracil (R00066, EC 2.5.1.9). Catalysed by riboflavin synthase: ribE (LOH54_00765).
8. Riboflavin <=> FMN. ATP + Riboflavin <=> ADP + FMN (R00549, EC 2.7.1.26). Catalysed by riboflavin kinase / FMN adenylyltransferase: LOH54_04575.
9. FMN <=> FAD. ATP + FMN <=> Diphosphate + FAD (R00161, EC 2.7.7.2). Catalysed by riboflavin kinase / FMN adenylyltransferase: LOH54_04575.

[C5 isoprenoid biosynthesis, non-mevalonate pathway (module M00096, partly present)]
1. D-Glyceraldehyde 3-phosphate + Pyruvate <=> 1-Deoxy-D-xylulose 5-phosphate. Pyruvate + D-Glyceraldehyde 3-phosphate <=> 1-Deoxy-D-xylulose 5-phosphate + CO2 (R05636, EC 2.2.1.7). Catalysed by 1-deoxy-D-xylulose-5-phosphate synthase: dxs (LOH54_10935).
2. 1-Deoxy-D-xylulose 5-phosphate <=> 2-C-Methyl-D-erythritol 4-phosphate. 2-C-Methyl-D-erythritol 4-phosphate + NADP+ <=> 1-Deoxy-D-xylulose 5-phosphate + NADPH + H+ (R05688, EC 1.1.1.267). Catalysed by 1-deoxy-D-xylulose-5-phosphate reductoisomerase: dxr (LOH54_00835).
3. 2-C-Methyl-D-erythritol 4-phosphate <=> 4-(Cytidine 5'-diphospho)-2-C-methyl-D-erythritol. 2-C-Methyl-D-erythritol 4-phosphate + CTP <=> 4-(Cytidine 5'-diphospho)-2-C-methyl-D-erythritol + Diphosphate (R05633, EC 2.7.7.60). Catalysed by 2-C-methyl-D-erythritol 4-phosphate cytidylyltransferase / 2-C-methyl-D-erythritol 2,4-cyclodiphosphate synthase: LOH54_10040.
4. 4-(Cytidine 5'-diphospho)-2-C-methyl-D-erythritol <=> 2-Phospho-4-(cytidine 5'-diphospho)-2-C-methyl-D-erythritol. 4-(Cytidine 5'-diphospho)-2-C-methyl-D-erythritol + ATP <=> 2-Phospho-4-(cytidine 5'-diphospho)-2-C-methyl-D-erythritol + ADP (R05634, EC 2.7.1.148). Catalysed by 4-diphosphocytidyl-2-C-methyl-D-erythritol kinase: LOH54_02505.
5. 2-Phospho-4-(cytidine 5'-diphospho)-2-C-methyl-D-erythritol <=> 2-C-Methyl-D-erythritol 2,4-cyclodiphosphate. 2-Phospho-4-(cytidine 5'-diphospho)-2-C-methyl-D-erythritol <=> 2-C-Methyl-D-erythritol 2,4-cyclodiphosphate + CMP (R05637, EC 4.6.1.12). Catalysed by 2-C-methyl-D-erythritol 4-phosphate cytidylyltransferase / 2-C-methyl-D-erythritol 2,4-cyclodiphosphate synthase: LOH54_10040.
6. 2-C-Methyl-D-erythritol 2,4-cyclodiphosphate <=> 1-Hydroxy-2-methyl-2-butenyl 4-diphosphate. 2-C-Methyl-D-erythritol 2,4-cyclodiphosphate + 2 Reduced ferredoxin <=> 1-Hydroxy-2-methyl-2-butenyl 4-diphosphate + H2O + 2 Oxidized ferredoxin (R08689, EC 1.17.7.1). Catalysed by (E)-4-hydroxy-3-methylbut-2-enyl-diphosphate synthase: ispG (LOH54_03135). Alternatively: 1-Hydroxy-2-methyl-2-butenyl 4-diphosphate + H2O + Oxidized flavodoxin <=> 2-C-Methyl-D-erythritol 2,4-cyclodiphosphate + Reduced flavodoxin (R10859, EC 1.17.7.3). Catalysed by (E)-4-hydroxy-3-methylbut-2-enyl-diphosphate synthase: ispG.
7. 1-Hydroxy-2-methyl-2-butenyl 4-diphosphate <=> Isopentenyl diphosphate. 1-Hydroxy-2-methyl-2-butenyl 4-diphosphate + 2 Reduced ferredoxin + 2 H+ <=> Isopentenyl diphosphate + 2 Oxidized ferredoxin + H2O (R05884, EC 1.17.7.4). Catalysed by 4-hydroxy-3-methylbut-2-en-1-yl diphosphate reductase: LOH54_04830.
8. Isopentenyl diphosphate <=> Dimethylallyl diphosphate. Reaction R01123.

[Lysine biosynthesis, DAP aminotransferase pathway, aspartate => lysine (module M00527, partly present)]
1. L-Aspartate <=> 4-Phospho-L-aspartate. Reaction R00480 (LOH54_08485), as in step 1 of module M00018.
2. 4-Phospho-L-aspartate <=> L-Aspartate 4-semialdehyde. Reaction R02291 (LOH54_11145), as in step 2 of module M00018.
3. L-Aspartate 4-semialdehyde <=> (2S,4S)-4-Hydroxy-2,3,4,5-tetrahydrodipicolinate. L-Aspartate 4-semialdehyde + Pyruvate <=> (2S,4S)-4-Hydroxy-2,3,4,5-tetrahydrodipicolinate + H2O (R10147, EC 4.3.3.7). Catalysed by 4-hydroxy-tetrahydrodipicolinate synthase: dapA (LOH54_04375).
4. (2S,4S)-4-Hydroxy-2,3,4,5-tetrahydrodipicolinate <=> 2,3,4,5-Tetrahydrodipicolinate. 2,3,4,5-Tetrahydrodipicolinate + NAD+ + H2O <=> (2S,4S)-4-Hydroxy-2,3,4,5-tetrahydrodipicolinate + NADH + H+ (R04198, EC 1.17.1.8). Catalysed by 4-hydroxy-tetrahydrodipicolinate reductase: dapB (LOH54_11715). Alternatively: 2,3,4,5-Tetrahydrodipicolinate + NADP+ + H2O <=> (2S,4S)-4-Hydroxy-2,3,4,5-tetrahydrodipicolinate + NADPH + H+ (R04199, EC 1.17.1.8). Catalysed by 4-hydroxy-tetrahydrodipicolinate reductase: dapB.
5. 2,3,4,5-Tetrahydrodipicolinate <=> LL-2,6-Diaminoheptanedioate. Reaction R07613.
6. LL-2,6-Diaminoheptanedioate <=> meso-2,6-Diaminoheptanedioate (R02735, EC 5.1.1.7). Catalysed by diaminopimelate epimerase: dapF (LOH54_01280).
7. meso-2,6-Diaminoheptanedioate <=> L-Lysine. meso-2,6-Diaminoheptanedioate <=> L-Lysine + CO2 (R00451, EC 4.1.1.20). Catalysed by diaminopimelate decarboxylase: lysA (LOH54_10960).

[Ornithine-ammonia cycle (module M00978, partly present)]
1. Ammonia <=> L-Glutamine. ATP + L-Glutamate + Ammonia <=> ADP + Orthophosphate + L-Glutamine (R00253, EC 6.3.1.2). Catalysed by glutamine synthetase: glnA (LOH54_02230).
2. L-Glutamine <=> Carbamoyl phosphate. 2 ATP + L-Glutamine + HCO3- + H2O <=> 2 ADP + Orthophosphate + L-Glutamate + Carbamoyl phosphate (R00575, EC 6.3.5.5). Catalysed by carbamoyl-phosphate synthase large subunit: carB (LOH54_09600); carbamoyl-phosphate synthase small subunit: carA (LOH54_00910).
3. Carbamoyl phosphate <=> L-Citrulline. Carbamoyl phosphate + L-Ornithine <=> Orthophosphate + L-Citrulline (R01398, EC 2.1.3.3). Catalysed by ornithine carbamoyltransferase: argF (LOH54_03220).
4. L-Citrulline <=> N-(L-Arginino)succinate. ATP + L-Citrulline + L-Aspartate <=> AMP + Diphosphate + N-(L-Arginino)succinate (R01954, EC 6.3.4.5). Catalysed by argininosuccinate synthase: LOH54_03535.
5. N-(L-Arginino)succinate <=> L-Arginine. N-(L-Arginino)succinate <=> Fumarate + L-Arginine (R01086, EC 4.3.2.1). Catalysed by argininosuccinate lyase: argH (LOH54_04800).
6. L-Arginine <=> CO2 + Ammonia. Reaction R13308.

[Glyoxylate cycle (module M00012, partly present)]
1. Acetyl-CoA + Oxaloacetate <=> Citrate. Citrate + CoA <=> Acetyl-CoA + H2O + Oxaloacetate (R00351, EC 2.3.3.1). Catalysed by citrate synthase: LOH54_06680.
2. Citrate <=> cis-Aconitate. Citrate <=> cis-Aconitate + H2O (R01325, EC 4.2.1.3). Catalysed by aconitate hydratase 2 / 2-methylisocitrate dehydratase: acnB (LOH54_05410).
3. cis-Aconitate <=> Isocitrate. Isocitrate <=> cis-Aconitate + H2O (R01900, EC 4.2.1.3). Catalysed by aconitate hydratase 2 / 2-methylisocitrate dehydratase: acnB.
4. Isocitrate <=> Glyoxylate. Reaction R00479.
5. Acetyl-CoA + Glyoxylate => (S)-Malate. Reaction R00472 or R00473 then R10612.
6. (S)-Malate <=> Oxaloacetate. (S)-Malate + NAD+ <=> Oxaloacetate + NADH + H+ (R00342, EC 1.1.1.37). Catalysed by malate dehydrogenase: mdh (LOH54_06740).

[Pantothenate biosynthesis, valine/L-aspartate => pantothenate (module M00119, partly present)]
1. L-Valine <=> 3-Methyl-2-oxobutanoic acid. Reaction R01214 (LOH54_11690), as in step 5 of module M00019.
2. 3-Methyl-2-oxobutanoic acid <=> 2-Dehydropantoate. 5,10-Methylenetetrahydrofolate + 3-Methyl-2-oxobutanoic acid + H2O <=> Tetrahydrofolate + 2-Dehydropantoate (R01226, EC 2.1.2.11). Catalysed by 3-methyl-2-oxobutanoate hydroxymethyltransferase: panB (LOH54_10695).
3. 2-Dehydropantoate <=> (R)-Pantoate. Reaction R02472.
4. New starting compound: L-Aspartate <=> beta-Alanine. L-Aspartate <=> beta-Alanine + CO2 (R00489, EC 4.1.1.11). Catalysed by aspartate 1-decarboxylase: LOH54_11825.
5. (R)-Pantoate + beta-Alanine <=> Pantothenate. ATP + (R)-Pantoate + beta-Alanine <=> AMP + Diphosphate + Pantothenate (R02473, EC 6.3.2.1). Catalysed by pantoate--beta-alanine ligase: panC (LOH54_02145).

[C10-C20 isoprenoid biosynthesis, bacteria (module M00364, partly present)]
1. Dimethylallyl diphosphate + Isopentenyl diphosphate <=> Geranyl diphosphate. Dimethylallyl diphosphate + Isopentenyl diphosphate <=> Diphosphate + Geranyl diphosphate (R01658, EC 2.5.1.1). Catalysed by geranylgeranyl diphosphate synthase, type II: LOH54_11815.
2. Geranyl diphosphate + Isopentenyl diphosphate <=> trans,trans-Farnesyl diphosphate. Geranyl diphosphate + Isopentenyl diphosphate <=> Diphosphate + trans,trans-Farnesyl diphosphate (R02003, EC 2.5.1.10). Catalysed by geranylgeranyl diphosphate synthase, type II: LOH54_11815.
3. trans,trans-Farnesyl diphosphate + Isopentenyl diphosphate <=> Geranylgeranyl diphosphate. trans,trans-Farnesyl diphosphate + Isopentenyl diphosphate <=> Diphosphate + Geranylgeranyl diphosphate (R02061, EC 2.5.1.29). Catalysed by geranylgeranyl diphosphate synthase, type II: LOH54_11815.

[dTDP-L-Rha biosynthesis, Glc-1P => dTDP-L-Rha (module M00793, partly present)]
1. D-Glucose 1-phosphate <=> dTDP-glucose. dTTP + D-Glucose 1-phosphate <=> Diphosphate + dTDP-glucose (R02328, EC 2.7.7.24). Catalysed by glucose-1-phosphate thymidylyltransferase: rfbA (LOH54_11240).
2. dTDP-glucose <=> dTDP-4-oxo-6-deoxy-D-glucose. dTDP-glucose <=> dTDP-4-oxo-6-deoxy-D-glucose + H2O (R06513, EC 4.2.1.46). Catalysed by dTDP-glucose 4,6-dehydratase: rfbB (LOH54_11235).
3. dTDP-4-oxo-6-deoxy-D-glucose <=> dTDP-4-dehydro-beta-L-rhamnose. Reaction R06514.
4. dTDP-4-dehydro-beta-L-rhamnose <=> dTDP-L-rhamnose. Reaction R02777.

[Further reactions]
- trans-Anhydromevalonate 5-phosphate <=> Isopentenyl phosphate. trans-Anhydromevalonate 5-phosphate <=> Isopentenyl phosphate + CO2 (R12895, EC 4.1.1.126). Catalysed by flavin prenyltransferase: LOH54_05210.
- 2-Phosphoglycolate <=> Glycolate. 2-Phosphoglycolate + H2O <=> Glycolate + Orthophosphate (R01334, EC 3.1.3.18). Catalysed by phosphoglycolate phosphatase: LOH54_00990, LOH54_05905, LOH54_06790, LOH54_08005.
- Glycolate + Oxygen <=> Glyoxylate + Hydrogen peroxide (R00475, EC 1.1.3.15). Catalysed by glycolate dehydrogenase FAD-linked subunit: LOH54_03155; glycolate dehydrogenase iron-sulfur subunit: LOH54_10065.
- Glycine <=> L-Serine. 5,10-Methylenetetrahydrofolate + Glycine + H2O <=> Tetrahydrofolate + L-Serine (R00945, EC 2.1.2.1). Catalysed by glycine hydroxymethyltransferase: LOH54_06990.
- Demethylmenaquinol <=> Menaquinol. Demethylmenaquinol + S-Adenosyl-L-methionine <=> Menaquinol + S-Adenosyl-L-homocysteine (R09736, EC 2.1.1.163). Catalysed by demethylmenaquinone methyltransferase / 2-methoxy-6-polyprenyl-1,4-benzoquinol methylase: ubiE (LOH54_09690).
- 4-Hydroxybenzoate + all-trans-Polyprenyl diphosphate <=> 4-Hydroxy-3-polyprenylbenzoate. all-trans-Polyprenyl diphosphate + 4-Hydroxybenzoate <=> 4-Hydroxy-3-polyprenylbenzoate + Diphosphate (R05000, EC 2.5.1.39). Catalysed by 4-hydroxybenzoate polyprenyltransferase: LOH54_11285.
- 4-Hydroxy-3-polyprenylbenzoate <=> 2-Polyprenylphenol. 2-Polyprenylphenol + CO2 <=> 4-Hydroxy-3-polyprenylbenzoate (R04985, EC 4.1.1.98). Catalysed by 4-hydroxy-3-polyprenylbenzoate decarboxylase: LOH54_00410; flavin prenyltransferase: LOH54_05210.
- 2-Methoxy-6-all-trans-polyprenyl-1,4-benzoquinol <=> 5-Methoxy-2-methyl-3-(all-trans-polyprenyl)benzene-1,4-diol. S-Adenosyl-L-methionine + 2-Methoxy-6-all-trans-polyprenyl-1,4-benzoquinol <=> S-Adenosyl-L-homocysteine + 5-Methoxy-2-methyl-3-(all-trans-polyprenyl)benzene-1,4-diol (R09737, EC 2.1.1.201). Catalysed by demethylmenaquinone methyltransferase / 2-methoxy-6-polyprenyl-1,4-benzoquinol methylase: ubiE.
- D-Fructose 6-phosphate <=> D-Mannose 6-phosphate. D-Mannose 6-phosphate <=> D-Fructose 6-phosphate (R00772, EC 5.3.1.8). Catalysed by mannose-1-phosphate guanylyltransferase / mannose-6-phosphate isomerase: LOH54_11485.
- D-Mannose 6-phosphate <=> D-Mannose 1-phosphate (R01818, EC 5.4.2.8). Catalysed by phosphomannomutase / phosphoglucomutase: LOH54_11480; mannose-1-phosphate guanylyltransferase / phosphomannomutase: LOH54_06945.
- D-Mannose 1-phosphate <=> GDP-mannose. GTP + D-Mannose 1-phosphate <=> Diphosphate + GDP-mannose (R00885, EC 2.7.7.13). Catalysed by mannose-1-phosphate guanylyltransferase / mannose-6-phosphate isomerase: LOH54_11485; mannose-1-phosphate guanylyltransferase / phosphomannomutase: LOH54_06945.
- Anthraniloyl-CoA <=> 2-Methylquinolin-4-ol. Anthraniloyl-CoA + 2 Malonyl-CoA <=> 2-Methylquinolin-4-ol + 3 CO2 + 3 CoA (R12049, EC 2.3.1.-). Catalysed by acyl carrier protein: acpP (LOH54_02305).
- Indoleglycerol phosphate <=> Indole. Indoleglycerol phosphate <=> Indole + D-Glyceraldehyde 3-phosphate (R02340, EC 4.2.1.20). Catalysed by tryptophan synthase alpha chain: trpA; tryptophan synthase beta chain: trpB.
- L-Methionine <=> S-Adenosyl-L-methionine. Orthophosphate + Diphosphate + S-Adenosyl-L-methionine <=> ATP + L-Methionine + H2O (R00177, EC 2.5.1.6). Catalysed by S-adenosylmethionine synthetase: metK (LOH54_03290).
- ADP-glucose <=> Amylose. ADP-glucose + Amylose <=> ADP + Amylose (R02421, EC 2.4.1.21). Catalysed by starch synthase: glgA (LOH54_06925), LOH54_06930.
- Amylose <=> Starch (R02110, EC 2.4.1.18). Catalysed by 1,4-alpha-glucan branching enzyme: glgB (LOH54_06920).
- Chorismate <=> Prephenate (R01715, EC 5.4.99.5). Catalysed by chorismate mutase / prephenate dehydratase: pheA (LOH54_10950).
- Prephenate <=> Phenylpyruvate. Prephenate <=> Phenylpyruvate + H2O + CO2 (R01373, EC 4.2.1.51). Catalysed by chorismate mutase / prephenate dehydratase: pheA.
- Phenylpyruvate <=> L-Phenylalanine. L-Phenylalanine + 2-Oxoglutarate <=> Phenylpyruvate + L-Glutamate (R00694, EC 2.6.1.1, 2.6.1.9). Catalysed by aspartate aminotransferase: LOH54_05175; histidinol-phosphate aminotransferase: hisC.
- L-Arogenate <=> L-Phenylalanine. L-Arogenate <=> L-Phenylalanine + H2O + CO2 (R00691, EC 4.2.1.51). Catalysed by chorismate mutase / prephenate dehydratase: pheA.
- trans,trans-Farnesyl diphosphate <=> di-trans,poly-cis-Undecaprenyl diphosphate. trans,trans-Farnesyl diphosphate + 8 Isopentenyl diphosphate <=> di-trans,poly-cis-Undecaprenyl diphosphate + 8 Diphosphate (R06447, EC 2.5.1.31). Catalysed by undecaprenyl diphosphate synthase: LOH54_05580.
- trans,trans-Farnesyl diphosphate <=> all-trans-Octaprenyl diphosphate. trans,trans-Farnesyl diphosphate + 5 Isopentenyl diphosphate <=> all-trans-Octaprenyl diphosphate + 5 Diphosphate (R09248, EC 2.5.1.90). Catalysed by octaprenyl-diphosphate synthase: LOH54_04765.
